SRR9222312.asm1 (Gibbons-Lab/2021_microbiome_course_data): Cell Envelope Biosynthesis
Organism: an organism or community that the file does not name
39 reactions and 24 genes.
The model file names no subsystems; reactions are grouped by the subsystem or pathway that their identifiers have in BiGG, VMH, KEGG or MetaCyc, so a group may be only a fragment of its pathway.

1. 3-hydroxyacyl-[acyl-carrier-protein] dehydratase (n-C8:0) (3HAD80), EC 2.3.1.-, 2.3.1.85, 2.3.1.86, 4.2.1.58, 4.2.1.59, 4.2.1.61
   (R)-3-Hydroxyoctanoyl-[acyl-carrier protein] -> H2O + Trans-Oct-2-enoyl-[acyl-carrier protein]  (cytosol)
   Genes: k141_27_489

2. Enoyl-[acyl-carrier-protein] reductase (NADH) (n-C8:0) (EAR80x), EC 2.3.1.-
   H+ + NADH + Trans-Oct-2-enoyl-[acyl-carrier protein] -> NAD+ + Octanoyl-ACP (n-C8:0ACP)  (cytosol)
   Genes: k141_27_494

3. Fatty-acyl-ACP hydrolase (FA80ACPHi), EC 3.1.2.21
   H2O + Octanoyl-ACP (n-C8:0ACP) -> Acyl carrier protein + H+ + Octanoate (n-C8:0)  (cytosol)

4. Acyl-[acyl-carrier-protein] synthetase  (n-C14:1) (AACPS2), EC 6.2.1.20
   Acyl carrier protein + ATP + Tetradecenoate (n-C14:1) -> AMP + Diphosphate + Cis-tetradec-7-enoyl-[acyl-carrier protein] (n-C14:1)  (cytosol)
   Genes: k141_21_44 or k141_5_8

5. Acyl-[acyl-carrier-protein] synthetase  (n-C16:1) (AACPS4)
   Acyl carrier protein + ATP + Hexadecenoate (n-C16:1) -> AMP + Cis-hexadec-9-enoyl-[acyl-carrier protein] (n-C16:1) + Diphosphate  (cytosol)
   Genes: k141_21_44 or k141_5_8

6. Acyl-[acyl-carrier-protein] synthetase  (n-C12:0) (AACPS7), EC 6.2.1.
   Acyl carrier protein + ATP + Dodecanoate (n-C12:0) -> AMP + Dodecanoyl-ACP (n-C12:0ACP) + Diphosphate  (cytosol)
   Genes: k141_21_44 or k141_5_8

7. Acyl-[acyl-carrier-protein] synthetase  (n-C8:0) (AACPS9), EC 6.2.1.
   Acyl carrier protein + ATP + Octanoate (n-C8:0) -> AMP + Octanoyl-ACP (n-C8:0ACP) + Diphosphate  (cytosol)
   Genes: k141_21_44 or k141_5_8

8. D-alanine-D-alanine ligase (reversible) (ALAALAr), EC 6.3.2.4
   2 D-Alanine + ATP <-> ADP + D-Alanyl-D-alanine + H+ + Phosphate  (cytosol)
   Genes: k141_20_245

9. UDP-N-acetylmuramoyl-L-alanyl-D-glutamyl-meso-2,6-diaminopimeloyl-D-alanyl-D-alanine synthetase (UGMDDS), EC 6.3.2.10
   D-Alanyl-D-alanine + ATP + UDP-N-acetylmuramoyl-L-alanyl-D-gamma-glutamyl-meso-2,6-diaminopimelate -> ADP + H+ + Phosphate + UDP-N-acetylmuramoyl-L-alanyl-D-glutamyl-meso-2,6-diaminopimeloyl-D-alanyl-D-alanine  (cytosol)
   Genes: k141_20_253

10. Phospho-N-acetylmuramoyl-pentapeptide-transferase (meso-2,6-diaminopimelate) (PAPPT3), EC 2.7.8.13
   Undecaprenyl phosphate + UDP-N-acetylmuramoyl-L-alanyl-D-glutamyl-meso-2,6-diaminopimeloyl-D-alanyl-D-alanine -> Undecaprenyl-diphospho-N-acetylmuramoyl-L-alanyl-D-glutamyl-meso-2,6-diaminopimeloyl-D-alanyl-D-alanine + UMP  (cytosol)
   Genes: k141_20_116

11. UDP-N-acetylglucosamine-N-acetylmuramyl-(pentapeptide)pyrophosphoryl-undecaprenol N-acetylglucosamine transferase (UAGPT3), EC 2.4.1.227
   UDP-N-acetyl-D-glucosamine + Undecaprenyl-diphospho-N-acetylmuramoyl-L-alanyl-D-glutamyl-meso-2,6-diaminopimeloyl-D-alanyl-D-alanine -> H+ + Undecaprenyl-diphospho-N-acetylmuramoyl-(N-acetylglucosamine)-L-ala-D-glu-meso-2,6-diaminopimeloyl-D-ala-D-ala + UDP  (cytosol)
   Genes: k141_27_106

12. Fatty-acid-CoA thioesterase (hexanoate) (FACOAE60)
   H2O + Hexanoyl-CoA (n-C6:0CoA) -> CoA + H+ + Hexanoate (n-C6:0)  (cytosol)

13. Fatty-acid-CoA ligase (dodecanoate transport via vectoral Co-A coupling) (FACOAL120t2pp)
   ATP [cytosol] + CoA [cytosol] + Dodecanoate (n-C12:0) [periplasm] + H+ [periplasm] -> AMP [cytosol] + Dodecanoyl-CoA (n-C12:0CoA) [cytosol] + H+ [cytosol] + Diphosphate [cytosol]
   Genes: k141_21_44

14. Fatty-acid-CoA ligase (tetradecanoate transport via vectoral Co-A coupling) (FACOAL140t2pp)
   ATP [cytosol] + CoA [cytosol] + H+ [periplasm] + Tetradecanoate (n-C14:0) [periplasm] -> AMP [cytosol] + H+ [cytosol] + Diphosphate [cytosol] + Tetradecanoyl-CoA (n-C14:0CoA) [cytosol]
   Genes: k141_21_44

15. Fatty-acid-CoA thioesterase (tetradecanoate) (FACOAE140), EC 3.1.2.2
   H2O + Tetradecanoyl-CoA (n-C14:0CoA) -> CoA + H+ + Tetradecanoate (n-C14:0)  (cytosol)

16. Fatty-acid-CoA ligase (tetradecenoate transport via vectoral Co-A coupling) (FACOAL141t2pp)
   ATP [cytosol] + CoA [cytosol] + H+ [periplasm] + Tetradecenoate (n-C14:1) [periplasm] -> AMP [cytosol] + H+ [cytosol] + Diphosphate [cytosol] + Tetradecenoyl-CoA (n-C14:1CoA) [cytosol]
   Genes: k141_21_44

17. Fatty-acid-CoA thioesterase (tetradecenoate) (FACOAE141)
   H2O + Tetradecenoyl-CoA (n-C14:1CoA) -> CoA + H+ + Tetradecenoate (n-C14:1)  (cytosol)

18. Fatty-acid-CoA ligase (hexadecanoate transport via vectoral Co-A coupling) (FACOAL160t2pp)
   ATP [cytosol] + CoA [cytosol] + H+ [periplasm] + Hexadecanoate (n-C16:0) [periplasm] -> AMP [cytosol] + H+ [cytosol] + Palmitoyl-CoA (n-C16:0CoA) [cytosol] + Diphosphate [cytosol]
   Genes: k141_21_44

19. Fatty-acid-CoA thioesterase (hexadecanoate) (FACOAE160), EC 3.1.2.2, 3.1.2.22
   H2O + Palmitoyl-CoA (n-C16:0CoA) -> CoA + H+ + Hexadecanoate (n-C16:0)  (cytosol)

20. Fatty-acid-CoA ligase (hexadecenoate transport via vectoral Co-A coupling) (FACOAL161t2pp)
   ATP [cytosol] + CoA [cytosol] + H+ [periplasm] + Hexadecenoate (n-C16:1) [periplasm] -> AMP [cytosol] + H+ [cytosol] + Hexadecenoyl-CoA (n-C16:1CoA) [cytosol] + Diphosphate [cytosol]
   Genes: k141_21_44

21. Fatty-acid-CoA thioesterase (hexadecenoate) (FACOAE161)
   H2O + Hexadecenoyl-CoA (n-C16:1CoA) -> CoA + H+ + Hexadecenoate (n-C16:1)  (cytosol)

22. Fatty-acid-CoA ligase (octadecanoate transport via vectoral Co-A coupling) (FACOAL180t2pp)
   ATP [cytosol] + CoA [cytosol] + H+ [periplasm] + Octadecanoate (n-C18:0) [periplasm] -> AMP [cytosol] + H+ [cytosol] + Diphosphate [cytosol] + Stearoyl-CoA (n-C18:0CoA) [cytosol]
   Genes: k141_21_44

23. Fatty-acid-CoA thioesterase (octadecanoate) (FACOAE180), EC 3.1.2.2
   H2O + Stearoyl-CoA (n-C18:0CoA) -> CoA + H+ + Octadecanoate (n-C18:0)  (cytosol)

24. Fatty-acid-CoA ligase (octadecenoate transport via vectoral Co-A coupling) (FACOAL181t2pp)
   ATP [cytosol] + CoA [cytosol] + H+ [periplasm] + Octadecenoate (n-C18:1) [periplasm] -> AMP [cytosol] + H+ [cytosol] + Octadecenoyl-CoA (n-C18:1CoA) [cytosol] + Diphosphate [cytosol]
   Genes: k141_21_44

25. Fatty-acid-CoA thioesterase (octadecenoate) (FACOAE181)
   H2O + Octadecenoyl-CoA (n-C18:1CoA) -> CoA + H+ + Octadecenoate (n-C18:1)  (cytosol)

26. Glucosamine-1-phosphate N-acetyltransferase (G1PACT), EC 2.3.1.157, 2.3.1.4
   Acetyl-CoA + D-Glucosamine 1-phosphate -> N-Acetyl-D-glucosamine 1-phosphate + CoA + H+  (cytosol)
   Genes: k141_27_320

27. UDP-N-acetylglucosamine diphosphorylase (UAGDP), EC 2.7.7.23
   N-Acetyl-D-glucosamine 1-phosphate + H+ + UTP -> Diphosphate + UDP-N-acetyl-D-glucosamine  (cytosol)
   Genes: k141_27_320

28. UDP-N-acetylglucosamine 1-carboxyvinyltransferase (UAGCVT), EC 2.5.1.7
   Phosphoenolpyruvate + UDP-N-acetyl-D-glucosamine -> Phosphate + UDP-N-acetyl-3-O-(1-carboxyvinyl)-D-glucosamine  (cytosol)
   Genes: k141_15_33 or k141_20_268

29. UDP-N-acetylenolpyruvoylglucosamine reductase (UAPGR), EC 1.3.1.98
   H+ + NADPH + UDP-N-acetyl-3-O-(1-carboxyvinyl)-D-glucosamine -> NADP+ + UDP-N-acetylmuramate  (cytosol)
   Genes: k141_20_298

30. UDP-N-acetylmuramoyl-L-alanine synthetase (UAMAS), EC 6.3.2.8
   L-Alanine + ATP + UDP-N-acetylmuramate -> ADP + H+ + Phosphate + UDP-N-acetylmuramoyl-L-alanine  (cytosol)
   Genes: k141_25_108 or k141_27_107

31. UDP-N-acetylmuramoyl-L-alanyl-D-glutamate synthetase (UAMAGS), EC 6.3.2.9
   ATP + D-Glutamate + UDP-N-acetylmuramoyl-L-alanine -> ADP + H+ + Phosphate + UDP-N-acetylmuramoyl-L-alanyl-D-glutamate  (cytosol)
   Genes: k141_27_107

32. UDP-N-acetylmuramoyl-L-alanyl-D-glutamyl-meso-2,6-diaminopimelate synthetase (UAAGDS), EC 6.3.2.13
   Meso-2,6-Diaminoheptanedioate + ATP + UDP-N-acetylmuramoyl-L-alanyl-D-glutamate -> ADP + H+ + Phosphate + UDP-N-acetylmuramoyl-L-alanyl-D-gamma-glutamyl-meso-2,6-diaminopimelate  (cytosol)
   Genes: k141_20_253 or k141_25_23

33. UTP-glucose-1-phosphate uridylyltransferase (irreversible) (GALUi), EC 2.7.7.64, 2.7.7.9
   D-Glucose 1-phosphate + H+ + UTP -> Diphosphate + UDPglucose  (cytosol)
   Genes: k141_27_67 or k141_28_30

34. Glutamine-fructose-6-phosphate transaminase (GF6PTA), EC 2.6.1.16
   D-Fructose 6-phosphate + L-Glutamine -> D-Glucosamine 6-phosphate + L-Glutamate  (cytosol)
   Genes: k141_21_104 or k141_25_155

35. Phosphoglucosamine mutase (PGAMT), EC 5.4.2.10
   D-Glucosamine 1-phosphate <-> D-Glucosamine 6-phosphate  (cytosol)
   Genes: k141_27_74

36. Glutamate racemase (GLUR), EC 5.1.1.3
   D-Glutamate <-> L-Glutamate  (cytosol)
   Genes: k141_25_95

37. Myo-inositol 1-phosphatase (MI1PP), EC 3.1.3.25
   H2O + 1D-myo-Inositol 1-phosphate -> Myo-Inositol + Phosphate  (cytosol)
   Genes: k141_21_202

38. Undecaprenyl-diphosphatase (UDCPDP)
   H2O + Undecaprenyl diphosphate -> H+ + Phosphate + Undecaprenyl phosphate  (cytosol)
   Genes: k141_25_183 or k141_25_83

39. Undecaprenyl-diphosphatase (periplasm) (UDCPDPex)
   H2O + Undecaprenyl diphosphate -> H+ + Phosphate + Undecaprenyl phosphate  (extracellular space)
   Genes: k141_25_183

Genes: k141_27_489, k141_21_44, k141_5_8, k141_20_245, k141_27_494, k141_27_320, k141_27_67, k141_28_30, k141_21_104, k141_25_155, k141_25_95, k141_21_202, k141_20_116, k141_27_74, k141_20_253, k141_25_23, k141_15_33, k141_20_268, k141_27_106, k141_27_107, k141_25_108, k141_20_298, k141_25_183, k141_25_83